# DNA replication - Porphyromonas gingivalis W83
KEGG pathway pgi03030
Organism: Porphyromonas gingivalis W83 (Prokaryotes > Bacteria > Bacteroidota > Porphyromonas)
Derived from the reference map by orthology, which does not show that the pathway is active here.
Class: Genetic Information Processing > Replication and repair

A complex network of interacting proteins and enzymes is required for DNA replication. Generally, DNA replication follows a multistep enzymatic pathway. At the DNA replication fork, a DNA helicase (DnaB or MCM complex) precedes the DNA synthetic machinery and unwinds the duplex parental DNA in cooperation with the SSB or RPA. On the leading strand, replication occurs continuously in a 5 to 3 direction, whereas on the lagging strand, DNA replication occurs discontinuously by synthesis and joining of short Okazaki fragments. In prokaryotes, the leading strand replication apparatus consists of a DNA polymerase (pol III core), a sliding clamp (beta), and a clamp loader (gamma delta complex). The DNA primase (DnaG) is needed to form RNA primers. Normally, during replication of the lagging-strand DNA template, an RNA primer is removed either by an RNase H or by the 5 to 3 exonuclease activity of DNA pol I, and the DNA ligase joins the Okazaki fragments. In eukaryotes, three DNA polymerases (alpha, delta, and epsilon) have been identified. DNA primase forms a permanent complex with DNA polymerase alpha. PCNA and RFC function as a clamp and a clamp loader. FEN 1 and RNase H1 remove the RNA from the Okazaki fragments and DNA ligase I joins the DNA.

Genes
- PG_0223: exonuclease [K02342; EC 2.7.7.7]
- PG_1852: exonuclease [K02342; EC 2.7.7.7]
- dnaE (PG_0035): DNA polymerase III, alpha subunit [K02337; EC 2.7.7.7]
- dnaX (PG_1418): DNA polymerase III, gamma and tau subunits [K02343; EC 2.7.7.7]
- PG_0932: DNA polymerase III, delta prime subunit, putative [K02341; EC 2.7.7.7]
- PG_0949: conserved hypothetical protein [K02340; EC 2.7.7.7]
- dnaN (PG_1853): DNA polymerase III, beta subunit [K02338; EC 2.7.7.7]
- dnaB (PG_1242): replicative DNA helicase [K02314; EC 5.6.2.3]
- dnaG (PG_1814): DNA primase [K02316; EC 2.7.7.101]
- ssb (PG_0271): single-stranded binding protein [K03111]
- rnhA (PG_1213): ribonuclease H [K03469; EC 3.1.26.4]
- rnhB (PG_0736): ribonuclease HII [K03470; EC 3.1.26.4]
- polA (PG_1794): DNA polymerase type I [K02335; EC 2.7.7.7]
- ligA (PG_1253): DNA ligase, NAD-dependent [K01972; EC 6.5.1.2]
